Ethylbenzene degradation in Polynucleobacter necessarius subsp. necessarius (strain STIR1)
Subsystem of Path2Models BMID000000140517, a genome-scale metabolic model of Polynucleobacter necessarius subsp. necessarius (strain STIR1). It holds 1 reaction and 1 gene.
The model assigns no subsystems; reactions are grouped by the KEGG pathway of their KEGG reaction, so a group may be only a fragment of its pathway. Arrows are two-way because the pipeline did not curate directions.

reaction | equation | compartment | EC | gene rule | PMID
R05506 | CoA + 3-oxo-3-phenylpropionyl-CoA ⇌ acetyl-CoA(4-) + benzoyl-CoA | intracellular | 2.3.1.-, 2.3.1.16 | Pnec_0964 | -